R_bromii_L263 (cumbof/muODE): poly(ribitol phosphate) wall teichoic acid biosynthesis II (S. aureus)
Organism: an organism or community that the file does not name
4 reactions and 6 genes.

reaction | equation | compartment | EC | gene rule | PMID
rxn00062_c0: ATP phosphohydrolase (protein-secreting) | H2O + ATP => Phosphate + H+ + ADP | cytosol | 7.1.2.2 | NZ_DS480312_1_508 or NZ_DS480326_1_15 or NZ_DS480312_1_83 or NZ_DS480322_1_163 or NZ_DS480327_1_34 | -
rxn10194_c0: Teichoic acid (unsubstituted) export | Prenol-45n teichoic acid + Peptidoglycan polymer (n-1 subunits) <=> H+ + Undecaprenylphosphate + glycerol teichoic acid (n=45), linked, unsubstituted | cytosol | 7.5.2.4 | NZ_DS480325_1_67 | -
rxn10195_c0: Teichoic acid (glucose substituted) export | Peptidoglycan polymer (n-1 subunits) + Prenol-45n teichoic acid-glucose substituted <=> H+ + Undecaprenylphosphate + glycerol teichoic acid (n=45), linked, glucose substituted | cytosol | 7.5.2.4 | NZ_DS480325_1_67 | -
rxn10196_c0: Teichoic acid (D-alanine substituted) export | Peptidoglycan polymer (n-1 subunits) + Prenol-45n teichoic acid-alanine substituted <=> H+ + Undecaprenylphosphate + glycerol teichoic acid (n=45), linked, D-ala substituted | cytosol | 7.5.2.4 | NZ_DS480325_1_67 | -